One subsystem of Shewanella_baltica_S14_bc11_testmultiplegenomes (TheMEMOLab/SalmonMicrobialGenomeAtlas_SMGA), a genome-scale metabolic model of Shewanella baltica: 4 reactions and 3 genes.
The model file names no subsystems; reactions are grouped by the subsystem or pathway that their identifiers have in BiGG, VMH, KEGG or MetaCyc, so a group may be only a fragment of its pathway.

1. L lysine NADPH oxygen oxidoreductase 6 hydroxylating, EC 1.14.13.59
   O2 + NADPH + L-Lysine -> H2O + NADP+ + N6-Hydroxy-L-lysine  (cytosol)
   Genes: Shewanella_baltica_S14_bc11__testmultiplegenomes.RAST.CDS.1655

2. Acetyl CoA N6 hydroxy L lysine 6 acetyltransferase, EC 2.3.1.102
   Acetyl-CoA + N6-Hydroxy-L-lysine -> CoA + N6-Acetyl-N6-hydroxylysine  (cytosol)
   Genes: Shewanella_baltica_S14_bc11__testmultiplegenomes.RAST.CDS.1654

3. Butanoyl CoA acceptor 2 3 oxidoreductase, EC 1.3.1.44, 1.3.8.1
   H+ + NADH + Crotonoyl-CoA -> NAD+ + Butanoyl-CoA  (cytosol)
   Genes: Shewanella_baltica_S14_bc11__testmultiplegenomes.RAST.CDS.2904

4. R04175
   6-Amino-2-oxohexanoate -> H2O + H+ + Delta1-Piperideine-2-carboxylate  (cytosol)
   Genes: unknown gene

Genes: Shewanella_baltica_S14_bc11__testmultiplegenomes.RAST.CDS.1655, Shewanella_baltica_S14_bc11__testmultiplegenomes.RAST.CDS.2904, Shewanella_baltica_S14_bc11__testmultiplegenomes.RAST.CDS.1654

Subsystem: Lysine degradation